Membrane Lipid Metabolism in Clostridium aerotolerans DSM 5434
Subsystem of EMBL GEMs Clostridium aerotolerans DSM 5434, a genome-scale metabolic model of Clostridium aerotolerans DSM 5434. It holds 45 reactions and 29 genes.
The model file names no subsystems; reactions are grouped by the subsystem or pathway that their identifiers have in BiGG, VMH, KEGG or MetaCyc, so a group may be only a fragment of its pathway.

1. Acyl-CoA dehydrogenase (octanoyl-CoA) (ACOAD3f), EC 1.3.99.3
   FAD + Octanoyl-CoA (n-C8:0CoA) <-> FADH2 + Trans-Oct-2-enoyl-CoA  (cytosol)

2. 3-hydroxyacyl-CoA dehydratase (3-hydroxyoctanoyl-CoA) (ECOAH3), EC 4.2.1.74
   (S)-3-Hydroxyoctanoyl-CoA <-> H2O + Trans-Oct-2-enoyl-CoA  (cytosol)
   Genes: WP_026891643.1 or WP_051629739.1 or WP_051629742.1

3. Acyl-CoA dehydrogenase (dodecanoyl-CoA) (ACOAD5f), EC 1.3.99.3
   Dodecanoyl-CoA (n-C12:0CoA) + FAD -> Trans-Dodec-2-enoyl-CoA + FADH2  (cytosol)

4. 3-hydroxyacyl-CoA dehydratase (3-hydroxydodecanoyl-CoA) (ECOAH5), EC 4.2.1.74
   (S)-3-Hydroxydodecanoyl-CoA <-> Trans-Dodec-2-enoyl-CoA + H2O  (cytosol)
   Genes: WP_026891643.1 or WP_051629739.1 or WP_051629742.1

5. 3-cis-2-trans-enoyl-CoA isomerase (CTECOAI6), EC 5.3.3.8
   Tetradecenoyl-CoA (n-C14:1CoA) <-> Trans-Tetradec-2-enoyl-CoA  (cytosol)
   Genes: WP_026891643.1 or WP_026893151.1 or WP_051629739.1

6. 3-hydroxyacyl-CoA dehydratase (3-hydroxytetradecanoyl-CoA) (ECOAH6), EC 4.2.1.74
   (S)-3-Hydroxytetradecanoyl-CoA <-> H2O + Trans-Tetradec-2-enoyl-CoA  (cytosol)
   Genes: WP_026891643.1 or WP_051629739.1 or WP_051629742.1

7. 3-cis-2-trans-enoyl-CoA isomerase (CTECOAI7), EC 5.3.3.8
   Hexadecenoyl-CoA (n-C16:1CoA) <-> Trans-Hexadec-2-enoyl-CoA  (cytosol)
   Genes: WP_026891643.1 or WP_026893151.1 or WP_051629739.1

8. 3-hydroxyacyl-CoA dehydratase (3-hydroxyhexadecanoyl-CoA) (ECOAH7), EC 4.2.1.74
   (S)-3-Hydroxyhexadecanoyl-CoA <-> H2O + Trans-Hexadec-2-enoyl-CoA  (cytosol)
   Genes: WP_026891643.1 or WP_051629739.1 or WP_051629742.1

9. 3-cis-2-trans-enoyl-CoA isomerase (CTECOAI8), EC 5.3.3.8
   Octadecenoyl-CoA (n-C18:1CoA) <-> Trans-Octadec-2-enoyl-CoA  (cytosol)
   Genes: WP_026891643.1 or WP_026893151.1 or WP_051629739.1

10. 3-hydroxyacyl-CoA dehydratase (3-hydroxyoctadecanoyl-CoA) (ECOAH8), EC 4.2.1.134
   (S)-3-Hydroxyoctadecanoyl-CoA <-> H2O + Trans-Octadec-2-enoyl-CoA  (cytosol)
   Genes: WP_026891643.1 or WP_051629739.1

11. Acetyl-CoA C-acetyltransferase (ACACT1r), EC 2.3.1.9
   2 Acetyl-CoA <-> Acetoacetyl-CoA + CoA  (cytosol)
   Genes: WP_026889934.1 or WP_026890487.1 or WP_026891642.1

12. 3-hydroxyacyl-CoA dehydrogenase (acetoacetyl-CoA) (HACD1), EC 1.1.1.35
   Acetoacetyl-CoA + H+ + NADH <-> (S)-3-Hydroxybutanoyl-CoA + NAD+  (cytosol)
   Genes: WP_026889929.1 or WP_026891559.1 or WP_026891644.1 or WP_051629739.1

13. 3-hydroxyacyl-CoA dehydratase (3-hydroxybutanoyl-CoA) (ECOAH1), EC 4.2.1.55
   (S)-3-Hydroxybutanoyl-CoA <-> Crotonoyl-CoA + H2O  (cytosol)
   Genes: WP_026891643.1 or WP_051629739.1 or WP_051629742.1

14. 3-hydroxyacyl-CoA dehydrogenase (acetoacetyl-CoA) (HACD1i), EC 1.1.1.35
   (S)-3-Hydroxybutanoyl-CoA + NAD+ -> Acetoacetyl-CoA + H+ + NADH  (cytosol)
   Genes: WP_026893151.1 or WP_051629739.1

15. Acetyl-CoA C-acyltransferase (butanoyl-CoA) (r) (ACACT2r), EC 2.3.1.9
   Acetyl-CoA + Butanoyl-CoA <-> 3-Oxohexanoyl-CoA + CoA  (cytosol)
   Genes: WP_026889934.1 or WP_026891642.1

16. 3-hydroxyacyl-CoA dehydrogenase (3-oxohexanoyl-CoA) (HACD2), EC 1.1.1.35
   3-Oxohexanoyl-CoA + H+ + NADH <-> (S)-3-Hydroxyhexanoyl-CoA + NAD+  (cytosol)
   Genes: WP_026889929.1 or WP_026891559.1 or WP_026891644.1 or WP_051629739.1

17. 3-hydroxyacyl-CoA dehydratase (3-hydroxyhexanoyl-CoA) (ECOAH2), EC 4.2.1.74
   (S)-3-Hydroxyhexanoyl-CoA <-> H2O + Trans-Hex-2-enoyl-CoA  (cytosol)
   Genes: WP_026891643.1 or WP_051629739.1 or WP_051629742.1

18. 3-hydroxyacyl-CoA dehydrogenase (3-oxohexanoyl-CoA) (HACD2i), EC 1.1.1.35
   (S)-3-Hydroxyhexanoyl-CoA + NAD+ -> 3-Oxohexanoyl-CoA + H+ + NADH  (cytosol)
   Genes: WP_026893151.1 or WP_051629739.1

19. Acetyl-CoA C-acyltransferase (hexanoyl-CoA) (r) (ACACT3r), EC 2.3.1.9
   Acetyl-CoA + Hexanoyl-CoA (n-C6:0CoA) <-> 3-Oxooctanoyl-CoA + CoA  (cytosol)
   Genes: WP_026891642.1

20. 3-hydroxyacyl-CoA dehydrogenase (3-oxooctanoyl-CoA) (HACD3), EC 1.1.1.35
   3-Oxooctanoyl-CoA + H+ + NADH <-> (S)-3-Hydroxyoctanoyl-CoA + NAD+  (cytosol)
   Genes: WP_026889929.1 or WP_026891559.1 or WP_026891644.1 or WP_051629739.1

21. 3-hydroxyacyl-CoA dehydrogenase (3-oxooctanoyl-CoA) (HACD3i), EC 1.1.1.35
   (S)-3-Hydroxyoctanoyl-CoA + NAD+ -> 3-Oxooctanoyl-CoA + H+ + NADH  (cytosol)
   Genes: WP_026893151.1 or WP_051629739.1

22. Acetyl-CoA C-acyltransferase (octanoyl-CoA) (r) (ACACT4r), EC 2.3.1.9
   Acetyl-CoA + Octanoyl-CoA (n-C8:0CoA) <-> 3-Oxodecanoyl-CoA + CoA  (cytosol)
   Genes: WP_026891642.1

23. 3-hydroxyacyl-CoA dehydrogenase (3-oxodecanoyl-CoA) (HACD4), EC 1.1.1.35
   3-Oxodecanoyl-CoA + H+ + NADH <-> (S)-3-Hydroxydecanoyl-CoA + NAD+  (cytosol)
   Genes: WP_026889929.1 or WP_026891559.1 or WP_026891644.1 or WP_051629739.1

24. 3-hydroxyacyl-CoA dehydratase (3-hydroxydecanoyl-CoA) (ECOAH4), EC 4.2.1.74
   (S)-3-Hydroxydecanoyl-CoA <-> Trans-Dec-2-enoyl-CoA + H2O  (cytosol)
   Genes: WP_026891643.1 or WP_051629739.1 or WP_051629742.1

25. Acyl-CoA dehydrogenase (decanoyl-CoA) (ACOAD4f), EC 1.3.99.3
   Decanoyl-CoA (n-C10:0CoA) + FAD <-> Trans-Dec-2-enoyl-CoA + FADH2  (cytosol)

26. 3-hydroxyacyl-CoA dehydrogenase (3-oxodecanoyl-CoA) (HACD4i), EC 1.1.1.35
   (S)-3-Hydroxydecanoyl-CoA + NAD+ -> 3-Oxodecanoyl-CoA + H+ + NADH  (cytosol)
   Genes: WP_026893151.1 or WP_051629739.1

27. Acetyl-CoA C-acyltransferase (decanoyl-CoA) (r) (ACACT5r), EC 2.3.1.9
   3-Oxododecanoyl-CoA + CoA -> Acetyl-CoA + Decanoyl-CoA (n-C10:0CoA)  (cytosol)
   Genes: WP_026891642.1

28. Acetyl-CoA C-acyltransferase (dodecanoyl-CoA) (r) (ACACT6r), EC 2.3.1.9
   Acetyl-CoA + Dodecanoyl-CoA (n-C12:0CoA) <-> 3-Oxotetradecanoyl-CoA + CoA  (cytosol)
   Genes: WP_026891642.1

29. 3-hydroxyacyl-CoA dehydrogenase (3-oxotetradecanoyl-CoA) (HACD6), EC 1.1.1.35
   3-Oxotetradecanoyl-CoA + H+ + NADH <-> (S)-3-Hydroxytetradecanoyl-CoA + NAD+  (cytosol)
   Genes: WP_026889929.1 or WP_026891559.1 or WP_026891644.1 or WP_051629739.1

30. 3-hydroxyacyl-CoA dehydrogenase (3-oxotetradecanoyl-CoA) (HACD6i), EC 1.1.1.35
   (S)-3-Hydroxytetradecanoyl-CoA + NAD+ -> 3-Oxotetradecanoyl-CoA + H+ + NADH  (cytosol)
   Genes: WP_026893151.1 or WP_051629739.1

31. Acetyl-CoA C-acyltransferase (tetradecanoyl-CoA) (r) (ACACT7r), EC 2.3.1.9
   Acetyl-CoA + Tetradecanoyl-CoA (n-C14:0CoA) <-> 3-Oxohexadecanoyl-CoA + CoA  (cytosol)
   Genes: WP_026891642.1

32. 3-hydroxyacyl-CoA dehydrogenase (3-oxohexadecanoyl-CoA) (HACD7), EC 1.1.1.35
   3-Oxohexadecanoyl-CoA + H+ + NADH <-> (S)-3-Hydroxyhexadecanoyl-CoA + NAD+  (cytosol)
   Genes: WP_026889929.1 or WP_026891559.1 or WP_026891644.1 or WP_051629739.1

33. 3-hydroxyacyl-CoA dehydrogenase (3-oxohexadecanoyl-CoA) (HACD7i), EC 1.1.1.35
   (S)-3-Hydroxyhexadecanoyl-CoA + NAD+ -> 3-Oxohexadecanoyl-CoA + H+ + NADH  (cytosol)
   Genes: WP_026893151.1 or WP_051629739.1

34. Acetyl-CoA acyltransferase (hexadecanoyl-CoA), (r) (ACACT8r)
   3-Oxooctadecanoyl-CoA + CoA <-> Acetyl-CoA + Palmitoyl-CoA (n-C16:0CoA)  (cytosol)
   Genes: WP_026891642.1

35. Acetyl-CoA carboxylase (ACCOAC), EC 6.4.1.2
   Acetyl-CoA + ATP + Bicarbonate -> ADP + H+ + Malonyl-CoA + Phosphate  (cytosol)
   Genes: WP_026892565.1 and WP_026892567.1 and WP_026892568.1

36. Malonyl-CoA-ACP transacylase (MCOATA), EC 2.3.1.86
   Acyl carrier protein + Malonyl-CoA <-> CoA + Malonyl-[acyl-carrier protein]  (cytosol)
   Genes: WP_026891518.1 or (WP_024835800.1 and WP_026892562.1) or (WP_024837927.1 and WP_026891565.1)

37. Beta-ketoacyl-ACP synthase (KAS14), EC 2.3.1.86
   Acetyl-ACP + H+ + Malonyl-[acyl-carrier protein] -> Acyl carrier protein + Acetoacetyl-ACP + CO2  (cytosol)
   Genes: WP_026891522.1 or WP_026891524.1 or WP_026891557.1 or WP_026891617.1 or WP_026892561.1 or WP_026892564.1 or WP_034598870.1 or (WP_026891525.1 and WP_026891617.1)

38. Acetyl-CoA ACP transacylase (ACOATA), EC 2.3.1.86
   Acyl carrier protein + Acetyl-CoA <-> Acetyl-ACP + CoA  (cytosol)
   Genes: WP_026891525.1 or WP_026891617.1 or WP_026892561.1 or WP_034598870.1 or (WP_024835800.1 and WP_026892561.1) or (WP_024837927.1 and WP_026891557.1)

39. Beta-ketoacyl-ACP synthase (2) (KAS15), EC 2.3.1.180
   Acetyl-CoA + H+ + Malonyl-[acyl-carrier protein] -> Acetoacetyl-ACP + CO2 + CoA  (cytosol)
   Genes: WP_026891557.1 or WP_026891617.1 or WP_026892561.1 or WP_034598870.1 or (WP_026891525.1 and WP_026891617.1)

40. 3-hydroxy-myristoyl-ACP synthesis (KAS16)
   Dodecanoyl-ACP (n-C12:0ACP) + 2 H+ + Malonyl-[acyl-carrier protein] + NADPH -> (R)-3-Hydroxytetradecanoyl-[acyl-carrier protein] + Acyl carrier protein + CO2 + NADP+  (cytosol)
   Genes: (WP_026891519.1 and WP_026891522.1) or (WP_026890779.1 and WP_026891525.1 and WP_026891617.1) or (WP_026891525.1 and WP_026891617.1 and WP_026892563.1)

41. Malonyl-ACP decarboxylase (MACPD), EC 4.1.1.87
   H+ + Malonyl-[acyl-carrier protein] -> Acetyl-ACP + CO2  (cytosol)
   Genes: WP_026891617.1 or WP_026892561.1 or WP_034598870.1

42. 3-hydroxyacyl-CoA dehydrogenase (3-oxododecanoyl-CoA) (HACD5), EC 1.1.1.35
   3-Oxododecanoyl-CoA + H+ + NADH <-> (S)-3-Hydroxydodecanoyl-CoA + NAD+  (cytosol)
   Genes: WP_026889929.1 or WP_026891559.1 or WP_026891644.1 or WP_051629739.1

43. 3-hydroxyacyl-CoA dehydrogenase (3-oxododecanoyl-CoA) (HACD5i), EC 1.1.1.35
   (S)-3-Hydroxydodecanoyl-CoA + NAD+ -> 3-Oxododecanoyl-CoA + H+ + NADH  (cytosol)
   Genes: WP_026893151.1 or WP_051629739.1

44. 3-hydroxyacyl-CoA dehydrogenase (3-oxooctadecanoyl-CoA), peroxisomal (HACD8), EC 1.1.1.35
   3-Oxooctadecanoyl-CoA + H+ + NADH <-> (S)-3-Hydroxyoctadecanoyl-CoA + NAD+  (cytosol)
   Genes: WP_026889929.1 or WP_026891559.1 or WP_026891644.1 or WP_051629739.1

45. 3-hydroxyacyl-CoA dehydrogenase (3-oxooctadecanoyl-CoA) (HACD8i), EC 1.1.1.35
   (S)-3-Hydroxyoctadecanoyl-CoA + NAD+ -> 3-Oxooctadecanoyl-CoA + H+ + NADH  (cytosol)
   Genes: WP_026893151.1 or WP_051629739.1